One subsystem of output_orthofinder_from_LF82 (PaulineGHG/aucomana), a genome-scale metabolic model of an organism or community that the file does not name: 8 reactions and 9 genes.

reaction | equation | compartment | EC | gene rule | PMID
acetylornithine/succinyldiaminopimelate aminotransferase | 2-oxoglutarate + N-acetyl-L-ornithine <=> N-acetyl-L-glutamate 5-semialdehyde + L-glutamate | cytosol | - | ECIAI1_3498 | -
N-acetyl-gamma-glutamyl-phosphate reductase | N-acetyl-L-glutamate 5-semialdehyde + NADP+ + phosphate <=> H+ + N-acetylglutamyl-phosphate + NADPH | cytosol | - | ECIAI1_4166 | -
acetylglutamate kinase | N-acetyl-L-glutamate + ATP <=> N-acetylglutamyl-phosphate + ADP | cytosol | - | ECIAI1_4167 | -
Amino-acid acetyltransferase | L-glutamate + acetyl-CoA <=> H+ + N-acetyl-L-glutamate + CoA | cytosol | - | ECIAI1_2926 | -
Carbamoyl-phosphate synthase | 2 ATP + hydrogencarbonate + L-glutamine + H2O => L-glutamate + carbamoyl phosphate + 2 ADP + phosphate + 2 H+ | cytosol | - | (ECIAI1_0033) or (ECIAI1_0034) | -
acetylornithine deacetylase | N-acetyl-L-citrulline + H2O => L-citrulline + acetate | cytosol | - | ECIAI1_4165 | -
Argininosuccinate synthase | L-aspartate + ATP + L-citrulline => H+ + L-arginino-succinate + diphosphate + AMP | cytosol | - | ECIAI1_3321 | -
Argininosuccinate lyase | L-arginino-succinate <=> fumarate + L-arginine | cytosol | - | ECIAI1_4168 | -

Genes: ECIAI1_4167, ECIAI1_3498, ECIAI1_4168, ECIAI1_3321, ECIAI1_0033, ECIAI1_0034, ECIAI1_4166, ECIAI1_2926, ECIAI1_4165

Subsystem: L-arginine biosynthesis III (via N-acetyl-L-citrulline)